D-Glutamine and D-glutamate metabolism in Parabacteroides distasonis CL03T12C09
Subsystem of 999416.50 (emmamglass/PATHGENN), a genome-scale metabolic model of Parabacteroides distasonis CL03T12C09. It holds 4 reactions and 5 genes.
The model file names no subsystems; reactions are grouped by the subsystem or pathway that their identifiers have in BiGG, VMH, KEGG or MetaCyc, so a group may be only a fragment of its pathway.
Identifiers like sco:SCO6060 are KEGG genes, often of other species, which seem to stand in for this genome's matching genes.

reaction | equation | compartment | EC | gene rule | PMID
rxn02286_c: UDP-N-acetylmuramate:L-alanine ligase (ADP-forming) | ATP + L-Alanine + UDP-MurNAc -> UDP-N-acetylmuramoyl-L-alanine + ADP + Phosphate + H+ | cytosol | 6.3.2.8 | sco:SCO6060 or pdi:BDI_2486 | -
rxn02008_c: UDP-N-acetylmuramoyl-L-alanine:D-glutamate ligase(ADP-forming) | UDP-N-acetylmuramoyl-L-alanine + ATP + D-Glutamate -> UDP-N-acetylmuramoyl-L-alanyl-D-glutamate + ADP + Phosphate + H+ | cytosol | 6.3.2.9 | pdi:BDI_2489 | -
rxn00193_c: Glutamate Racemase | L-Glutamate <-> D-Glutamate | cytosol | 5.1.1.3 | parc:CI960_01665 | -
rxn01153_c: D-Glutamine amidohydrolase | D-Glutamine + H2O -> NH3 + D-Glutamate | cytosol | 3.5.1.2, 3.5.1.35, 3.5.1.38 | pdi:BDI_0820 | -